Cysteine and methionine metabolism - Candidatus Bathyarchaeota archaeon BA1
KEGG pathway barc00270
Organism: Candidatus Bathyarchaeota archaeon BA1 (Prokaryotes > Archaea > Bathyarchaeota > unclassified Bathyarchaeota)
Derived from the reference map by orthology, which does not show that the pathway is active here.
Only part of this genome's gene assignments is listed here.
Class: Metabolism > Amino acid metabolism

Methionine degradation (module M00035, partly present):
1. L-Methionine => S-Adenosyl-L-methionine. Orthophosphate + Diphosphate + S-Adenosyl-L-methionine <=> ATP + L-Methionine + H2O (R00177, EC 2.5.1.6). Catalysed by S-adenosylmethionine synthetase: mat (AOA65_0310).
2. S-Adenosyl-L-methionine => S-Adenosyl-L-homocysteine. Reaction R04858.
3. S-Adenosyl-L-homocysteine => L-Homocysteine. S-Adenosyl-L-homocysteine + H2O <=> Adenosine + L-Homocysteine (R00192, EC 3.13.2.1). Catalysed by adenosylhomocysteinase: AOA65_0190, AOA65_0518.
4. L-Serine + L-Homocysteine => L-Cystathionine. Reaction R01290.

Further reactions:
  S-Methyl-5-thio-D-ribose 1-phosphate <=> S-Methyl-5-thio-D-ribulose 1-phosphate (R04420, EC 5.3.1.23). Catalysed by methylthioribose-1-phosphate isomerase: AOA65_0849.
  L-Aspartate 4-semialdehyde <=> L-Homoserine. L-Homoserine + NAD+ <=> L-Aspartate 4-semialdehyde + NADH + H+ (R01773, EC 1.1.1.3). Catalysed by homoserine dehydrogenase: AOA65_0932.
  L-Aspartate 4-semialdehyde <=> L-Homoserine. L-Homoserine + NADP+ <=> L-Aspartate 4-semialdehyde + NADPH + H+ (R01775, EC 1.1.1.3). Catalysed by homoserine dehydrogenase: AOA65_0932.
  L-Homocysteine => L-Methionine. 5-Methyltetrahydropteroyltri-L-glutamate + L-Homocysteine <=> Tetrahydropteroyltri-L-glutamate + L-Methionine (R04405, EC 2.1.1.14). Catalysed by 5-methyltetrahydropteroyltriglutamate--homocysteine methyltransferase: AOA65_1792.
  O-Acetyl-L-serine + Hydrogen sulfide => L-Cysteine. O-Acetyl-L-serine + Hydrogen sulfide <=> L-Cysteine + Acetate (R00897, EC 2.5.1.47). Catalysed by cysteine synthase: thrC_1 (AOA65_0115), AOA65_0396, thrC_3 (AOA65_0528).
  5'-Methylthioadenosine => 5'-S-Methyl-5'-thioinosine. 5'-Methylthioadenosine + H2O <=> 5'-S-Methyl-5'-thioinosine + Ammonia (R09660, EC 3.5.4.31). Catalysed by 5-methylthioadenosine/S-adenosylhomocysteine deaminase: AOA65_0192, AOA65_0437, AOA65_0527, AOA65_0827, AOA65_1789.
  5'-S-Methyl-5'-thioinosine => S-Methyl-5-thio-D-ribose 1-phosphate. 5'-S-Methyl-5'-thioinosine + Orthophosphate <=> Hypoxanthine + S-Methyl-5-thio-D-ribose 1-phosphate (R09668, EC 2.4.2.44). Catalysed by 5'-methylthioinosine phosphorylase: mtnP (AOA65_0925).
  S-Inosyl-L-homocysteine => S-Adenosyl-L-homocysteine. S-Adenosyl-L-homocysteine + H2O <=> S-Inosyl-L-homocysteine + Ammonia (R00193, EC 3.5.4.28). Catalysed by 5-methylthioadenosine/S-adenosylhomocysteine deaminase: AOA65_0192, AOA65_0437, AOA65_0527, AOA65_0827, AOA65_1789.
  2-Oxobutanoate <=> (S)-2-Aminobutanoate. (S)-2-Aminobutanoate + 2-Oxoglutarate <=> 2-Oxobutanoate + L-Glutamate (R10991, EC 2.6.1.42). Catalysed by branched-chain amino acid aminotransferase: AOA65_0906.
  L-Cysteate => HSO3- + Pyruvate. L-Cysteate + H2O <=> Pyruvate + HSO3- + Ammonia (R07634, EC 4.4.1.25). Catalysed by L-cysteate sulfo-lyase: AOA65_2400.
  3-Phosphonooxypyruvate <=> 3-Phospho-D-glycerate. 3-Phospho-D-glycerate + NAD+ <=> 3-Phosphonooxypyruvate + NADH + H+ (R01513, EC 1.1.1.95). Catalysed by D-3-phosphoglycerate dehydrogenase / 2-oxoglutarate reductase: gyaR_1 (AOA65_0865).
  O-Phospho-L-serine => L-Cysteine. O-Phospho-L-serine + Hydrogen sulfide <=> L-Cysteine + Orthophosphate (R07274, EC 2.5.1.47). Catalysed by cysteine synthase: thrC_1, AOA65_0396, thrC_3.
  (2R)-3-Sulfolactate <=> 3-Sulfopyruvate. (2R)-3-Sulfolactate + NAD+ <=> 3-Sulfopyruvate + NADH + H+ (R07136, EC 1.1.1.37). Catalysed by malate dehydrogenase: mdh (AOA65_1218).
  D-Cysteate + H2O <=> Pyruvate + HSO3- + Ammonia (R13759). Catalysed by L-cysteate sulfo-lyase: AOA65_2400.
